BiGGr 562_63049: Transport, Outer Membrane
Organism: Escherichia coli (genome 562.63049)
39 reactions and 21 genes.
The model file names no subsystems; reactions are grouped by the subsystem or pathway that their identifiers have in BiGG, VMH, KEGG or MetaCyc, so a group may be only a fragment of its pathway.

1. Guanine transport via diffusion (extracellular to periplasm) (GUAtex)
   guanine [extracellular space] <=> guanine [periplasm]
   Genes: FCEPGJIK_00683

2. inosine transport via diffusion (extracellular to periplasm) (INStex)
   inosine [extracellular space] <=> inosine [periplasm]
   Genes: FCEPGJIK_00683

3. maltoseMaltotriose transport via diffusion (extracellular to periplasm) irreversible (MALTtexi)
   maltose [extracellular space] => maltose [periplasm]
   Genes: FCEPGJIK_01429

4. deoxyuridine transport via diffusion (extracellular to periplasm) (DURItex)
   2'-deoxyuridine [extracellular space] <=> 2'-deoxyuridine [periplasm]
   Genes: FCEPGJIK_00683

5. aerobactin secretion (to extracellular) (ARBTNtex)
   aerobactinate(3-) [periplasm] + hydron [periplasm] => aerobactinate(3-) [extracellular space] + hydron [cytosol]

6. uridine transport via diffusion (extracellular to periplasm) (URItex)
   uridine [extracellular space] <=> uridine [periplasm]
   Genes: FCEPGJIK_00683

7. protoheme transport irreversible out via diffusion (periplasm to extracellular) (PHEMEtiex)
   ferroheme b(2-) [periplasm] => ferroheme b(2-) [extracellular space]

8. Fatty acid (dodecanoate) transport via facilitated irreversible diffusion (extracellular to periplasm) (DDCAtexi)
   dodecanoate [extracellular space] => dodecanoate [periplasm]
   Genes: FCEPGJIK_03313

9. Tetradecanoate transport via facilitated irreversible diffusion (extracellular to periplasm) (TTDCAtexi)
   tetradecanoate [extracellular space] => tetradecanoate [periplasm]
   Genes: FCEPGJIK_03313

10. Hexadecanoate transport via facilitated irreversible diffusion (extracellular to periplasm) (HDCAtexi)
   hexadecanoate [extracellular space] => hexadecanoate [periplasm]
   Genes: FCEPGJIK_03313

11. Octadecanoate transport via facilitated irreversible diffusion (extracellular to periplasm) (OCDCAtexi)
   octadecanoate [extracellular space] => octadecanoate [periplasm]
   Genes: FCEPGJIK_03313

12. Octadecenoate (n-C18:1) transport via facilitated irreversible diffusion (extracellular to periplasm) (OCDCEAtexi)
   oleate [extracellular space] => oleate [periplasm]
   Genes: FCEPGJIK_03313

13. adenosine transport via diffusion (extracellular to periplasm) (ADNtex)
   adenosine [extracellular space] <=> adenosine [periplasm]
   Genes: FCEPGJIK_00683

14. deoxyadenosine transport via diffusion (extracellular to periplasm) (DADNtex)
   2'-deoxyadenosine [extracellular space] <=> 2'-deoxyadenosine [periplasm]
   Genes: FCEPGJIK_00683

15. deoxycytidine transport via diffusion (extracellular to periplasm) (DCYTtex)
   2'-deoxycytidine [extracellular space] <=> 2'-deoxycytidine [periplasm]
   Genes: FCEPGJIK_00683

16. N-acetylneuraminate transport via diffusion (extracellular to periplasm) (ACNAMtex)
   N-acetyl-beta-neuraminate [extracellular space] <=> N-acetyl-beta-neuraminate [periplasm]
   Genes: FCEPGJIK_01161 or FCEPGJIK_03583 or FCEPGJIK_03448

17. copper transport out via proton antiport (CUt3)
   copper(1+) [cytosol] + hydron [extracellular space] => copper(1+) [extracellular space] + hydron [cytosol]
   Genes: FCEPGJIK_00548 and FCEPGJIK_00546 and FCEPGJIK_00547 and FCEPGJIK_00545

18. Tetradecenoate transport via facilitated irreversible diffusion (extracellular to periplasm) (TTDCEAtexi)
   myristoleate [extracellular space] => myristoleate [periplasm]
   Genes: FCEPGJIK_03313

19. Hexadecenoate transport via facilitated irreversible diffusion (extracellular to periplasm) (HDCEAtexi)
   palmitoleate [extracellular space] => palmitoleate [periplasm]
   Genes: FCEPGJIK_03313

20. myo-inositol phosphate transport via diffusion (extracellular to periplasm) (MINOHPtexi)
   myo-inositol hexakisphosphate(12-) [extracellular space] => myo-inositol hexakisphosphate(12-) [periplasm]

21. Chloramphenicol transport via TolC system (CMtpp)
   chloramphenicol [periplasm] + hydron [periplasm] => chloramphenicol [extracellular space] + hydron [cytosol]
   Genes: (FCEPGJIK_00627 and FCEPGJIK_02552 and FCEPGJIK_03176) or (FCEPGJIK_00627 and FCEPGJIK_02552 and FCEPGJIK_00628)

22. Minocycline transport via TolC system (MINCYCtpp)
   hydron [periplasm] + minocycline zwitterion [periplasm] => hydron [cytosol] + minocycline zwitterion [extracellular space]
   Genes: (FCEPGJIK_00627 and FCEPGJIK_02552 and FCEPGJIK_03176) or (FCEPGJIK_00627 and FCEPGJIK_02552 and FCEPGJIK_00628)

23. Doxorubicin transport via TolC system (DOXRBCNtpp)
   doxorubicin [periplasm] + hydron [periplasm] => doxorubicin [extracellular space] + hydron [cytosol]
   Genes: (FCEPGJIK_00627 and FCEPGJIK_02552 and FCEPGJIK_00628) or (FCEPGJIK_00627 and FCEPGJIK_02552 and FCEPGJIK_03176)

24. Tetracycline transport via TolC system (TTRCYCtpp)
   hydron [periplasm] + tetracycline zwitterion [periplasm] => hydron [cytosol] + tetracycline zwitterion [extracellular space]
   Genes: (FCEPGJIK_00627 and FCEPGJIK_02552 and FCEPGJIK_03176) or (FCEPGJIK_00627 and FCEPGJIK_02552 and FCEPGJIK_00628)

25. Methane Transport(extracellular via diffusion) (CH4tex)
   methane [extracellular space] <=> methane [periplasm]

26. 2,3-dihydroxypropane 1-sulfonate transport via diffusion (DHPStex)
   3-sulfopropanediol(1-) [extracellular space] <=> 3-sulfopropanediol(1-) [periplasm]
   Genes: FCEPGJIK_01677

27. 2-Deoxy-D-glucose transport via diffusion (extracellular) (2DGLCtex)
   2-deoxy-D-glucopyranose [extracellular space] <=> 2-deoxy-D-glucopyranose [periplasm]
   Genes: FCEPGJIK_03980 or FCEPGJIK_00828 or FCEPGJIK_03448 or FCEPGJIK_03583

28. sulphoquinovose transport via diffusion (SQtex)
   6-sulfo-alpha-D-quinovose(1-) [extracellular space] <=> 6-sulfo-alpha-D-quinovose(1-) [periplasm]
   Genes: FCEPGJIK_01677

29. Cob(1)alamin transport via ton system (extermal) (CBL1tonex)
   cob(I)alamin(1-) [extracellular space] + hydron [periplasm] => cob(I)alamin(1-) [periplasm] + hydron [cytosol]
   Genes: FCEPGJIK_03880 and FCEPGJIK_02592 and FCEPGJIK_02591 and FCEPGJIK_01530

30. Cobinamide transport via ton system (extermal) (CBItonex)
   cobinamide [extracellular space] + hydron [periplasm] => cobinamide [periplasm] + hydron [cytosol]
   Genes: FCEPGJIK_03880 and FCEPGJIK_02592 and FCEPGJIK_02591 and FCEPGJIK_01530

31. Ai2 transport, outer membrane (AI2tex)
   (2R,4S)-2-methyltetrahydrofuran-2,3,3,4-tetrol [extracellular space] <=> (2R,4S)-2-methyltetrahydrofuran-2,3,3,4-tetrol [periplasm]
   Genes: FCEPGJIK_03448 or FCEPGJIK_03583 or FCEPGJIK_00828 or FCEPGJIK_03980

32. cesium transport via diffusion (CS1tex)
   caesium(1+) [extracellular space] <=> caesium(1+) [periplasm]
   Genes: FCEPGJIK_03583 or FCEPGJIK_03448 or FCEPGJIK_00828 or FCEPGJIK_03980

33. Adenosylcobalimin transport via ton system (extermal) (ADOCBLtonex)
   cobamamide [extracellular space] + hydron [periplasm] => cobamamide [periplasm] + hydron [cytosol]
   Genes: FCEPGJIK_03880 and FCEPGJIK_02592 and FCEPGJIK_02591 and FCEPGJIK_01530

34. methylphosphonic acid transport via diffusion (extracellular to periplasm) (MEPNtex)
   methylphosphonate(1-) [extracellular space] <=> methylphosphonate(1-) [periplasm]
   Genes: FCEPGJIK_03583 or FCEPGJIK_00828 or FCEPGJIK_03448 or FCEPGJIK_03980

35. p-aminobenzoyl glutamate transport via diffusion (extracellular to periplasm) (4ABZGLUtex)
   N-(4-aminobenzoyl)-L-glutamate [extracellular space] <=> N-(4-aminobenzoyl)-L-glutamate [periplasm]
   Genes: FCEPGJIK_00828 or FCEPGJIK_03980 or FCEPGJIK_03448 or FCEPGJIK_03583

36. Novobiocin transport via TolC system (NOVBCNtpp)
   hydron [periplasm] + novobiocin [periplasm] => hydron [cytosol] + novobiocin [extracellular space]
   Genes: (FCEPGJIK_00627 and FCEPGJIK_02552 and FCEPGJIK_03176) or (FCEPGJIK_00627 and FCEPGJIK_02552 and FCEPGJIK_00628)

37. Novobiocin transport via diffusion (extracellular to periplasm) (NOVBCNtex)
   novobiocin [extracellular space] <=> novobiocin [periplasm]
   Genes: none (spontaneous)

38. Rifampin transport via TolC system (RFAMPtpp)
   hydron [periplasm] + rifampicin [periplasm] => hydron [cytosol] + rifampicin [extracellular space]
   Genes: (FCEPGJIK_00627 and FCEPGJIK_02552 and FCEPGJIK_00628) or (FCEPGJIK_00627 and FCEPGJIK_02552 and FCEPGJIK_03176)

39. Rifampin transport via diffusion (extracellular to periplasm) (RFAMPtex)
   rifampicin [extracellular space] <=> rifampicin [periplasm]
   Genes: none (spontaneous)

Genes: FCEPGJIK_00683, FCEPGJIK_01429, FCEPGJIK_03313, FCEPGJIK_01161, FCEPGJIK_03583, FCEPGJIK_03448, FCEPGJIK_00548, FCEPGJIK_00546, FCEPGJIK_00547, FCEPGJIK_00545, FCEPGJIK_00627, FCEPGJIK_02552, FCEPGJIK_03176, FCEPGJIK_00628, FCEPGJIK_01677, FCEPGJIK_03980, FCEPGJIK_00828, FCEPGJIK_03880, FCEPGJIK_02592, FCEPGJIK_02591, FCEPGJIK_01530